ecHuman-GEM-integrated (HanhanXioyoge/ECOMAP): Reactions with no subsystem (part 31 of 100)
Organism: Homo sapiens
24260 reactions and 1890 genes.

- cholest-5-ene-3beta,7alpha,27-triol + NAD+ -> 4-cholesten-7alpha,27-diol-3-one + H+ + NADH in the cytosol. MAR01766 (EC 1.1.1.181), encoded by HSD3B7.
- 4-cholesten-7alpha,27-diol-3-one + H+ + NADPH + O2 -> 4-cholesten-7alpha,12alpha,27-triol-3-one + H2O + NADP+ in the cytosol. MAR01767 (EC 1.14.13.95), encoded by CYP8B1.
- 4-cholesten-7alpha,12alpha,27-triol-3-one + H+ + NADPH -> 5beta-cholestan-7alpha,12alpha,27-triol-3-one + NADP+ in the cytosol. MAR01768 (EC 1.3.1.3), encoded by AKR1D1.
- 5beta-cholestan-7alpha,12alpha,27-triol-3-one + H+ + NADPH -> 5beta-cholestane-3alpha,7alpha,12alpha,26-tetrol + NADP+ in the cytosol. MAR01770 (EC 1.1.1.50), encoded by AKR1C4.
- 5beta-cholestane-3alpha,7alpha,12alpha,26-tetrol + NAD+ -> 3alpha,7alpha,12alpha-trihydroxy-5beta-cholestan-26-al + H+ + NADH in the cytosol. MAR01608 (EC 1.14.13.15), encoded by CYP27A1.
- 3alpha,7alpha,12alpha-trihydroxy-5beta-cholestan-26-al + H2O + NAD+ -> 3alpha,7alpha,12alpha-trihydroxy-5beta-cholestanate + 2 H+ + NADH in the cytosol. 3alpha,7alpha,12alpha-Trihydroxy-5beta-cholestan-26-al:NAD+ 26-oxidoreductase (EC 1.14.13.15), encoded by CYP27A1.
- 3alpha,7alpha,12alpha-trihydroxy-5beta-cholestanate + ATP + CoA -> 25(R)THCA-CoA + AMP + PPi in the cytosol. 3alpha,7alpha,12alpha-trihydroxy-5beta-cholestanoate:CoA ligase (AMP-forming) (EC 6.2.1.7), encoded by SLC27A5.
- 3alpha,7alpha,12alpha-trihydroxy-5beta-cholestanate + ATP + CoA -> 25(R)THCA-CoA + AMP + PPi in the cytosol. 3alpha,7alpha,12alpha-trihydroxy-5beta-cholestanoate:CoA ligase (AMP-forming) (EC 6.2.1.7), encoded by SLC27A2.
- 3alpha,7alpha,12alpha-trihydroxy-5beta-cholestanate + 2 H+ + NADPH -> 3alpha,7alpha,12alpha-trihydroxy-5beta-cholestan-27-al + H2O + NADP+ in the cytosol. (reversible), no gene assigned.
- 3alpha,7alpha,12alpha-trihydroxy-5beta-cholestan-27-al + H2O + NADP+ -> 3alpha,7alpha,12alpha-trihydroxy-5beta-cholestanate + 2 H+ + NADPH in the cytosol. MAR03210, no gene assigned.
- 3alpha,7alpha,12alpha-trihydroxy-5beta-cholestanate + 2 H+ + NADH -> 3alpha,7alpha,12alpha-trihydroxy-5beta-cholestan-27-al + H2O + NAD+ in the cytosol. Aldehyde Dehydrogenase (NAD+) (EC 1.2.1.3), encoded by ALDH3A1.
- 3alpha,7alpha,12alpha-trihydroxy-5beta-cholestan-27-al + H2O -> 5beta-cholestane-3alpha,7alpha,12alpha,27,27-pentaol in the cytosol. (reversible), no gene assigned.
- 5beta-cholestane-3alpha,7alpha,12alpha,27,27-pentaol -> 3alpha,7alpha,12alpha-trihydroxy-5beta-cholestan-27-al + H2O in the cytosol. MAR03774, no gene assigned.
- 3alpha,7alpha,12alpha-trihydroxy-5beta-cholestan-27-al + H2O + NAD+ -> 3alpha,7alpha,12alpha-trihydroxy-5beta-cholestanate + 2 H+ + NADH in the cytosol. Aldehyde Dehydrogenase (NAD+) (reversible) (EC 1.2.1.3), encoded by ALDH3A1.
- 3alpha,7alpha,12alpha-trihydroxy-5beta-cholestanate + 2 H+ + NADH -> 3alpha,7alpha,12alpha-trihydroxy-5beta-cholestan-27-al + H2O + NAD+ in the cytosol. Aldehyde Dehydrogenase (NAD+) (EC 1.2.1.3), encoded by ALDH9A1.
- 3alpha,7alpha,12alpha-trihydroxy-5beta-cholestan-27-al + H2O + NAD+ -> 3alpha,7alpha,12alpha-trihydroxy-5beta-cholestanate + 2 H+ + NADH in the cytosol. Aldehyde Dehydrogenase (NAD+) (reversible) (EC 1.2.1.3), encoded by ALDH9A1.
- 3alpha,7alpha,12alpha-trihydroxy-5beta-cholestan-26-al + H+ + NADH -> 5beta-cholestane-3alpha,7alpha,12alpha,27-tetraol + NAD+ in the cytosol. MAR01803 (EC 1.14.13.15), encoded by CYP27A1.
- 5beta-cholestane-3alpha,7alpha,12alpha,27-tetraol + NAD+ -> 3alpha,7alpha,12alpha-trihydroxy-5beta-cholestan-26-al + H+ + NADH in the cytosol. (reversible) (EC 1.14.13.15), encoded by CYP27A1.
- 5beta-cholestane-3alpha,7alpha,12alpha,27-tetraol + H+ + NADPH + O2 -> 5beta-cholestane-3alpha,7alpha,12alpha,27,27-pentaol + H2O + NADP+ in the cytosol. MAR01804_EXP_1 (EC 1.14.13.-), encoded by CYP2E1.
- 5beta-cholestane-3alpha,7alpha,12alpha,27-tetraol + H+ + NADPH + O2 -> 5beta-cholestane-3alpha,7alpha,12alpha,27,27-pentaol + H2O + NADP+ in the cytosol. MAR01804_EXP_2 (EC 1.14.13.-), encoded by CYP27A1.
- 5beta-cholestane-3alpha,7alpha,12alpha,26-tetrol + H+ + NADPH + O2 -> 5beta-cholestane-3alpha,7alpha,12alpha,27,27-pentaol + H2O + NADP+ in the cytosol. MAR03766, no gene assigned.
- 4-cholesten-7alpha,27-diol-3-one + H+ + NADPH -> 5beta-cholestan-7alpha,27-diol-3-one + NADP+ in the cytosol. MAR01769 (EC 1.3.1.3), encoded by AKR1D1.
- 5beta-cholestan-7alpha,27-diol-3-one + H+ + NADPH -> 5beta-cholestane-3alpha,7alpha,26-triol + NADP+ in the cytosol. MAR01771 (EC 1.1.1.50), encoded by AKR1C4.
- 5beta-cholestane-3alpha,7alpha,26-triol + NAD+ -> 3alpha,7alpha-dihydroxy-5beta-cholestan-26-al + H+ + NADH in the cytosol. (reversible) (EC 1.1.1.1), encoded by ADHFE1.
- 3alpha,7alpha-dihydroxy-5beta-cholestan-26-al + H+ + NADH -> 5beta-cholestane-3alpha,7alpha,26-triol + NAD+ in the cytosol. MAR01684_EXP_1 (EC 1.1.1.1), encoded by ADHFE1.
- 5beta-cholestane-3alpha,7alpha,26-triol + NAD+ -> 3alpha,7alpha-dihydroxy-5beta-cholestan-26-al + H+ + NADH in the cytosol. (reversible) (EC 1.1.1.1), encoded by ADH6.
- 3alpha,7alpha-dihydroxy-5beta-cholestan-26-al + H+ + NADH -> 5beta-cholestane-3alpha,7alpha,26-triol + NAD+ in the cytosol. MAR01684_EXP_2 (EC 1.1.1.1), encoded by ADH6.
- 5beta-cholestane-3alpha,7alpha,26-triol + NAD+ -> 3alpha,7alpha-dihydroxy-5beta-cholestan-26-al + H+ + NADH in the cytosol. (reversible) (EC 1.1.1.1), encoded by ADH1A.
- 3alpha,7alpha-dihydroxy-5beta-cholestan-26-al + H+ + NADH -> 5beta-cholestane-3alpha,7alpha,26-triol + NAD+ in the cytosol. MAR01684_EXP_3 (EC 1.1.1.1), encoded by ADH1A.
- 5beta-cholestane-3alpha,7alpha,26-triol + NAD+ -> 3alpha,7alpha-dihydroxy-5beta-cholestan-26-al + H+ + NADH in the cytosol. (reversible) (EC 1.1.1.1), encoded by ADH7.
- 3alpha,7alpha-dihydroxy-5beta-cholestan-26-al + H+ + NADH -> 5beta-cholestane-3alpha,7alpha,26-triol + NAD+ in the cytosol. MAR01684_EXP_4 (EC 1.1.1.1), encoded by ADH7.
- 5beta-cholestane-3alpha,7alpha,26-triol + NAD+ -> 3alpha,7alpha-dihydroxy-5beta-cholestan-26-al + H+ + NADH in the cytosol. (reversible) (EC 1.1.1.1), encoded by ADH1B.
- 3alpha,7alpha-dihydroxy-5beta-cholestan-26-al + H+ + NADH -> 5beta-cholestane-3alpha,7alpha,26-triol + NAD+ in the cytosol. MAR01684_EXP_5 (EC 1.1.1.1), encoded by ADH1B.
- 5beta-cholestane-3alpha,7alpha,26-triol + NAD+ -> 3alpha,7alpha-dihydroxy-5beta-cholestan-26-al + H+ + NADH in the cytosol. (reversible) (EC 1.1.1.1), encoded by ADH5.
- 3alpha,7alpha-dihydroxy-5beta-cholestan-26-al + H+ + NADH -> 5beta-cholestane-3alpha,7alpha,26-triol + NAD+ in the cytosol. MAR01684_EXP_6 (EC 1.1.1.1), encoded by ADH5.
- 5beta-cholestane-3alpha,7alpha,26-triol + NAD+ -> 3alpha,7alpha-dihydroxy-5beta-cholestan-26-al + H+ + NADH in the cytosol. (reversible) (EC 1.1.1.1), encoded by ADH4.
- 3alpha,7alpha-dihydroxy-5beta-cholestan-26-al + H+ + NADH -> 5beta-cholestane-3alpha,7alpha,26-triol + NAD+ in the cytosol. MAR01684_EXP_7 (EC 1.1.1.1), encoded by ADH4.
- 5beta-cholestane-3alpha,7alpha,26-triol + NAD+ -> 3alpha,7alpha-dihydroxy-5beta-cholestan-26-al + H+ + NADH in the cytosol. (reversible) (EC 1.1.1.1), encoded by ADH1C.
- 3alpha,7alpha-dihydroxy-5beta-cholestan-26-al + H+ + NADH -> 5beta-cholestane-3alpha,7alpha,26-triol + NAD+ in the cytosol. MAR01684_EXP_8 (EC 1.1.1.1), encoded by ADH1C.
- 3alpha,7alpha-dihydroxy-5beta-cholestan-26-al + H2O + NAD+ -> 3alpha,7alpha-dihydroxy-5beta-cholestanate + 2 H+ + NADH in the cytosol. 3alpha,7alpha-Dihydroxy-5beta-cholestan-26-al:NAD+ oxidoreductase (EC 1.2.1.3), encoded by ALDH3A2.
- 3alpha,7alpha-dihydroxy-5beta-cholestanate + 2 H+ + NADH -> 3alpha,7alpha-dihydroxy-5beta-cholestan-26-al + H2O + NAD+ in the cytosol. 3alpha,7alpha-Dihydroxy-5beta-cholestan-26-al:NAD+ oxidoreductase (reversible) (EC 1.2.1.3), encoded by ALDH3A2.
- 3alpha,7alpha-dihydroxy-5beta-cholestan-26-al + H2O + NAD+ -> 3alpha,7alpha-dihydroxy-5beta-cholestanate + 2 H+ + NADH in the cytosol. 3alpha,7alpha-Dihydroxy-5beta-cholestan-26-al:NAD+ oxidoreductase (EC 1.2.1.3), encoded by ALDH2.
- 3alpha,7alpha-dihydroxy-5beta-cholestanate + 2 H+ + NADH -> 3alpha,7alpha-dihydroxy-5beta-cholestan-26-al + H2O + NAD+ in the cytosol. 3alpha,7alpha-Dihydroxy-5beta-cholestan-26-al:NAD+ oxidoreductase (reversible) (EC 1.2.1.3), encoded by ALDH2.
- 3alpha,7alpha-dihydroxy-5beta-cholestan-26-al + H2O + NAD+ -> 3alpha,7alpha-dihydroxy-5beta-cholestanate + 2 H+ + NADH in the cytosol. 3alpha,7alpha-Dihydroxy-5beta-cholestan-26-al:NAD+ oxidoreductase (EC 1.2.1.3), encoded by ALDH1B1.
- 3alpha,7alpha-dihydroxy-5beta-cholestanate + 2 H+ + NADH -> 3alpha,7alpha-dihydroxy-5beta-cholestan-26-al + H2O + NAD+ in the cytosol. 3alpha,7alpha-Dihydroxy-5beta-cholestan-26-al:NAD+ oxidoreductase (reversible) (EC 1.2.1.3), encoded by ALDH1B1.
- 3alpha,7alpha-dihydroxy-5beta-cholestan-26-al + H2O + NAD+ -> 3alpha,7alpha-dihydroxy-5beta-cholestanate + 2 H+ + NADH in the cytosol. 3alpha,7alpha-Dihydroxy-5beta-cholestan-26-al:NAD+ oxidoreductase (EC 1.2.1.3), encoded by ALDH9A1.
- 3alpha,7alpha-dihydroxy-5beta-cholestanate + 2 H+ + NADH -> 3alpha,7alpha-dihydroxy-5beta-cholestan-26-al + H2O + NAD+ in the cytosol. 3alpha,7alpha-Dihydroxy-5beta-cholestan-26-al:NAD+ oxidoreductase (reversible) (EC 1.2.1.3), encoded by ALDH9A1.
- 3alpha,7alpha-dihydroxy-5beta-cholestan-26-al + H2O + NAD+ -> 3alpha,7alpha-dihydroxy-5beta-cholestanate + 2 H+ + NADH in the cytosol. 3alpha,7alpha-Dihydroxy-5beta-cholestan-26-al:NAD+ oxidoreductase (EC 1.2.1.3), encoded by ALDH7A1.
- 3alpha,7alpha-dihydroxy-5beta-cholestanate + 2 H+ + NADH -> 3alpha,7alpha-dihydroxy-5beta-cholestan-26-al + H2O + NAD+ in the cytosol. 3alpha,7alpha-Dihydroxy-5beta-cholestan-26-al:NAD+ oxidoreductase (reversible) (EC 1.2.1.3), encoded by ALDH7A1.
- 3alpha,7alpha-dihydroxy-5beta-cholestan-26-al + H+ + NADH -> 5beta-cholestane-3alpha,7alpha,27-triol + NAD+ in the cytosol. (reversible) (EC 1.5.3.11), no gene assigned.
- 5beta-cholestane-3alpha,7alpha,27-triol + NAD+ -> 3alpha,7alpha-dihydroxy-5beta-cholestan-26-al + H+ + NADH in the cytosol. MAR02883 (EC 1.5.3.11), no gene assigned.
- 3alpha,7alpha-dihydroxy-5beta-cholestan-26-al + H2O + NADP+ -> 3alpha,7alpha-dihydroxy-5beta-cholestanate + 2 H+ + NADPH in the cytosol. MAR02889 (EC 5.3.3.8), no gene assigned.
- 3alpha,7alpha-dihydroxy-5beta-cholestanate + ATP + CoA -> 25(R)DHCA-CoA + AMP + PPi in the cytosol. 3alpha,7alpha-dihydroxy-5beta-cholestanate:CoA ligase (AMP-forming) (EC 6.2.1.28, 6.2.1.7), encoded by SLC27A5.
- 25(R)DHCA-CoA + CoA + O2 -> chenodeoxycholoyl-CoA + H2O + propanoyl-CoA in the cytosol. Propionyl Coenzyme A C2-Trimethyltridecanoyltransferase (EC 2.3.1.154), no gene assigned.
- AMP + H+ + propanoyl-CoA -> CoA + propinol adenylate in the cytosol. Propionyladenylate:CoA propionyltransferase (EC 6.2.1.17, 6.2.1.1), encoded by ACSS3.
- AMP + H+ + propanoyl-CoA -> CoA + propinol adenylate in the cytosol. Propionyladenylate:CoA propionyltransferase (EC 6.2.1.17, 6.2.1.1), encoded by ACSS2.
- AMP + H+ + propanoyl-CoA -> CoA + propinol adenylate in the cytosol. Propionyladenylate:CoA propionyltransferase (EC 6.2.1.17, 6.2.1.1), encoded by ACSS1.
- H2O + OAA + propanoyl-CoA -> 2-methylcitrate + CoA + H+ in the cytosol. propanoyl-CoA:oxaloacetate C-propanoyltransferase (thioester-hydrolysing, 1-carboxyethyl-forming), no gene assigned.
- 3alpha,7alpha-dihydroxy-5beta-cholestanate + ATP + CoA -> 25(R)DHCA-CoA + AMP + PPi in the cytosol. 3alpha,7alpha-dihydroxy-5beta-cholestanate:CoA ligase (AMP-forming) (EC 6.2.1.28, 6.2.1.7), encoded by SLC27A2.
- 3alpha,7alpha-dihydroxy-5beta-cholestanate + 2 H+ + NADPH -> 3alpha,7alpha-dihydroxy-5beta-cholestan-26-al + H2O + NADP+ in the cytosol. (reversible) (EC 5.3.3.8), no gene assigned.
- 26-hydroxycholesterol + H+ + NADPH + O2 -> cholest-5-ene-3beta,7alpha,27-triol + H2O + NADP+ in the cytosol. cholest-5-ene-3beta,26-diol,[NADPH---hemoprotein reductase]:oxygen oxidoreductase (7alpha-hydroxylating) (EC 1.14.13.-), encoded by CYP27A1.
- cholesterol + PAPS -> cholesterol-sulfate + H+ + PAP in the cytosol. 3'-phosphoadenylyl-sulfate:cholesterol sulfotransferase (EC 2.8.2.2), encoded by SULT1A3.
- cholesterol + STAR -> cholesterol-STAR in the cytosol. MAR01924_EXP_1, encoded by STARD7.
- cholesterol + STAR -> cholesterol-STAR in the cytosol. MAR01924_EXP_2, encoded by STARD8.
- cholesterol + STAR -> cholesterol-STAR in the cytosol. MAR01924_EXP_3, encoded by STARD13.
- cholesterol + STAR -> cholesterol-STAR in the cytosol. MAR01924_EXP_4, encoded by STAR.
- cholesterol + STAR -> cholesterol-STAR in the cytosol. MAR01924_EXP_5, encoded by STARD9.
- cholesterol + STAR -> cholesterol-STAR in the cytosol. MAR01924_EXP_6, encoded by STARD4.
- cholesterol + STAR -> cholesterol-STAR in the cytosol. MAR01924_EXP_7, encoded by STARD5.
- cholesterol + STAR -> cholesterol-STAR in the cytosol. MAR01924_EXP_8, encoded by STARD6.
- cholesterol + STAR -> cholesterol-STAR in the cytosol. MAR01924_EXP_9, encoded by STARD10.
- PAPS + pregnenolone -> H+ + PAP + pregnenolone sulfate in the cytosol. 3'-phosphoadenylyl-sulfate:pregnenolone sulfotransferase (EC 2.8.2.2), encoded by SULT2B1.
- H2O + pregnenolone sulfate -> H+ + pregnenolone + sulfate in the cytosol. Pregnenolone-sulfate sulfohydrolase (EC 3.1.6.2), encoded by STS.
- H+ + NADPH + O2 + pregnenolone -> 21-hydroxypregnenolone + H2O + NADP+ in the cytosol. Formation of 21-hydroxypregnenolone (EC 1.14.99.10), encoded by CYP21A2.
- 21-hydroxypregnenolone + NAD+ -> 11-deoxycorticosterone + H+ + NADH in the cytosol. Formation of 11-deoxycorticosterone (EC 1.1.1.145, 5.3.3.1), encoded by HSD3B1.
- 21-hydroxypregnenolone + NAD+ -> 11-deoxycorticosterone + H+ + NADH in the cytosol. Formation of 11-deoxycorticosterone (EC 1.1.1.145, 5.3.3.1), encoded by HSD3B2.
- H+ + NADPH + O2 + pregnenolone -> 17alpha-hydroxypregnenolone + H2O + NADP+ in the cytosol. MAR01944 (EC 1.14.99.9), encoded by CYP17A1.
- 17alpha-hydroxypregnenolone + H+ + NADPH + O2 -> 17alpha,21-dihydroxypregnenolone + H2O + NADP+ in the cytosol. 17alpha-hydroxypregnenolone,NADPH-hemoprotein reductase:oxygen oxidoreductase (21-hydroxylating) (EC 1.14.99.10), encoded by CYP21A2.
- 17alpha,21-dihydroxypregnenolone + NAD+ -> 11-deoxycortisol + H+ + NADH in the cytosol. 11-Deoxycortisol delta5-delat4-isomerase (EC 1.1.1.145, 5.3.3.1), encoded by HSD3B1.
- 17alpha,21-dihydroxypregnenolone + NAD+ -> 11-deoxycortisol + H+ + NADH in the cytosol. 11-Deoxycortisol delta5-delat4-isomerase (EC 1.1.1.145, 5.3.3.1), encoded by HSD3B2.
- 17alpha-hydroxypregnenolone + 2 H+ + 2 NADPH + O2 -> acetaldehyde + dehydroepiandrosterone + 2 H2O + 2 NADP+ in the cytosol. MAR01958 (EC 4.1.2.30), encoded by CYP17A1.
- dehydroepiandrosterone + NAD+ -> 5-androstene-3,17-dione + H+ + NADH in the cytosol. dehydroepiandrosterone:NAD+ oxidoreductase (EC 1.1.1.145), encoded by HSD3B1.
- 5-androstene-3,17-dione + H+ + NAD+ -> 4-androstene-3,17-dione + NADH in the cytosol. MAR01970_EXP_1 (EC 5.3.3.1), encoded by HSD3B1.
- 4-androstene-3,17-dione + H+ + NADPH -> NADP+ + testosterone in the cytosol. testosterone:NADP+ 17-oxidoreductase (EC 1.1.1.62, 1.1.1.64), encoded by HSD17B6.
- H+ + NADPH + testosterone -> 5-alpha-dihydrotestosterone + NADP+ in the cytosol. dihydrotestosterone:NADP+ delta4-oxidoreductase (EC 1.3.1.22), encoded by SRD5A3.
- H+ + NADPH + testosterone -> 5-alpha-dihydrotestosterone + NADP+ in the cytosol. dihydrotestosterone:NADP+ delta4-oxidoreductase (EC 1.3.1.22), encoded by SRD5A1.
- H+ + NADPH + testosterone -> 5-alpha-dihydrotestosterone + NADP+ in the cytosol. dihydrotestosterone:NADP+ delta4-oxidoreductase (EC 1.3.1.22), encoded by SRD5A2.
- 2 H+ + O2 + testosterone -> 19-hydroxytestosterone + H2O in the cytosol. MAR02029_EXP_1 (EC 1.14.14.1), encoded by CYP3A43.
- 19-hydroxytestosterone + 2 H+ + O2 -> 19-oxo-testosterone + 2 H2O in the cytosol. MAR02030_EXP_1 (EC 1.14.14.1), encoded by CYP3A43.
- 19-oxo-testosterone + NADPH + O2 -> estradiol-17beta + formate + H2O + NADP+ in the cytosol. MAR02031_EXP_1 (EC 1.14.14.1), encoded by CYP3A43.
- estradiol-17beta + H+ + NADPH + O2 -> 2-hydroxyestradiol-17beta + H2O + NADP+ in the cytosol. MAR02042_EXP_1 (EC 1.14.14.1), encoded by CYP3A43.
- 2-hydroxyestradiol-17beta + SAM -> 2-hydroxy-3-methoxy-17beta-estradiol + H+ + SAH in the cytosol. (reversible) (EC 2.1.1.6), encoded by COMT.
- 2-hydroxy-3-methoxy-17beta-estradiol + H+ + SAH -> 2-hydroxyestradiol-17beta + SAM in the cytosol. MAR02044_EXP_1 (EC 2.1.1.6), encoded by COMT.
- 2-hydroxyestradiol-17beta + SAM -> 2-hydroxy-3-methoxy-17beta-estradiol + H+ + SAH in the cytosol. (reversible) (EC 2.1.1.6), encoded by LRRC51.
- 2-hydroxy-3-methoxy-17beta-estradiol + H+ + SAH -> 2-hydroxyestradiol-17beta + SAM in the cytosol. MAR02044_EXP_2 (EC 2.1.1.6), encoded by LRRC51.
- 2-hydroxyestradiol-17beta + SAM -> 2-methoxyestradiol-17beta + H+ + SAH in the cytosol. MAR02045_EXP_1 (EC 2.1.1.6), encoded by COMT.
- 2-methoxyestradiol-17beta + H+ + SAH -> 2-hydroxyestradiol-17beta + SAM in the cytosol. (reversible) (EC 2.1.1.6), encoded by COMT.
- 2-hydroxyestradiol-17beta + SAM -> 2-methoxyestradiol-17beta + H+ + SAH in the cytosol. MAR02045_EXP_2 (EC 2.1.1.6), encoded by LRRC51.
- 2-methoxyestradiol-17beta + H+ + SAH -> 2-hydroxyestradiol-17beta + SAM in the cytosol. (reversible) (EC 2.1.1.6), encoded by LRRC51.
- 2-hydroxyestradiol-17beta + H+ + H2O2 -> 17beta-estradiol-2,3-semiquinone + 2 H2O in the cytosol. (reversible) (EC 1.11.1.7, 1.11.1.8, 1.11.2.2), encoded by MPO.
- 17beta-estradiol-2,3-semiquinone + 2 H2O -> 2-hydroxyestradiol-17beta + H+ + H2O2 in the cytosol. MAR02099_EXP_1 (EC 1.11.1.7, 1.11.1.8, 1.11.2.2), encoded by MPO.
- 2-hydroxyestradiol-17beta + H+ + H2O2 -> 17beta-estradiol-2,3-semiquinone + 2 H2O in the cytosol. (reversible) (EC 1.11.1.7, 1.11.1.8, 1.11.2.2), encoded by TPO.
- 17beta-estradiol-2,3-semiquinone + 2 H2O -> 2-hydroxyestradiol-17beta + H+ + H2O2 in the cytosol. MAR02099_EXP_2 (EC 1.11.1.7, 1.11.1.8, 1.11.2.2), encoded by TPO.
- 2-hydroxyestradiol-17beta + H+ + H2O2 -> 17beta-estradiol-2,3-semiquinone + 2 H2O in the cytosol. (reversible) (EC 1.11.1.7, 1.11.1.8, 1.11.2.2), encoded by PRDX6.
- 17beta-estradiol-2,3-semiquinone + 2 H2O -> 2-hydroxyestradiol-17beta + H+ + H2O2 in the cytosol. MAR02099_EXP_3 (EC 1.11.1.7, 1.11.1.8, 1.11.2.2), encoded by PRDX6.
- 2-hydroxyestradiol-17beta + H+ + H2O2 -> 17beta-estradiol-2,3-semiquinone + 2 H2O in the cytosol. (reversible) (EC 1.11.1.7, 1.11.1.8, 1.11.2.2), encoded by EPX.
- 17beta-estradiol-2,3-semiquinone + 2 H2O -> 2-hydroxyestradiol-17beta + H+ + H2O2 in the cytosol. MAR02099_EXP_4 (EC 1.11.1.7, 1.11.1.8, 1.11.2.2), encoded by EPX.
- 2-hydroxyestradiol-17beta + H+ + H2O2 -> 17beta-estradiol-2,3-semiquinone + 2 H2O in the cytosol. (reversible) (EC 1.11.1.7, 1.11.1.8, 1.11.2.2), encoded by LPO.
- 17beta-estradiol-2,3-semiquinone + 2 H2O -> 2-hydroxyestradiol-17beta + H+ + H2O2 in the cytosol. MAR02099_EXP_5 (EC 1.11.1.7, 1.11.1.8, 1.11.2.2), encoded by LPO.
- 17beta-estradiol-2,3-semiquinone + O2 -> 17beta-estradiol-2,3-quinone + H+ + O2- in the cytosol. MAR02102, no gene assigned.
- arachidonate + O2- -> 12-peroxy-(5Z,8Z,10E,14Z)-eicosatetraenoate + H+ in the cytosol. MAR01364, no gene assigned.
- 3 arachidonate + 5 H+ + 5 O2- -> 3 12-peroxy-(5Z,8Z,10E,14Z)-eicosatetraenoate + 4 H2O in the cytosol. MAR03880, no gene assigned.
- 2 H+ + 2 O2- -> H2O2 + O2 in the cytosol. superoxide:superoxide oxidoreductase (EC 1.15.1.1), encoded by SOD3.
- 2 H+ + 2 O2- -> H2O2 + O2 in the cytosol. superoxide:superoxide oxidoreductase (EC 1.15.1.1), encoded by SOD2.
- 2 H+ + 2 O2- -> H2O2 + O2 in the cytosol. superoxide:superoxide oxidoreductase (EC 1.15.1.1), encoded by SOD1.
- estradiol-17beta + H+ + NADPH + O2 -> 2-hydroxyestradiol-17beta + H2O + NADP+ in the cytosol. MAR02042_EXP_10 (EC 1.14.14.1), encoded by CYP2C8.
- estradiol-17beta + H+ + NADPH + O2 -> 2-hydroxyestradiol-17beta + H2O + NADP+ in the cytosol. MAR02042_EXP_11 (EC 1.14.14.1), encoded by CYP1A1.
- estradiol-17beta + H+ + NADPH + O2 -> 2-hydroxyestradiol-17beta + H2O + NADP+ in the cytosol. MAR02042_EXP_12 (EC 1.14.14.1), encoded by CYP1A2.
- estradiol-17beta + H+ + NADPH + O2 -> 2-hydroxyestradiol-17beta + H2O + NADP+ in the cytosol. MAR02042_EXP_13 (EC 1.14.14.1), encoded by CYP4B1.
- estradiol-17beta + H+ + NADPH + O2 -> 2-hydroxyestradiol-17beta + H2O + NADP+ in the cytosol. MAR02042_EXP_14 (EC 1.14.14.1), encoded by CYP2U1.
- estradiol-17beta + H+ + NADPH + O2 -> 2-hydroxyestradiol-17beta + H2O + NADP+ in the cytosol. MAR02042_EXP_15 (EC 1.14.14.1), encoded by CYP3A4.
- estradiol-17beta + H+ + NADPH + O2 -> 2-hydroxyestradiol-17beta + H2O + NADP+ in the cytosol. MAR02042_EXP_16 (EC 1.14.14.1), encoded by CYP3A7.
- estradiol-17beta + H+ + NADPH + O2 -> 2-hydroxyestradiol-17beta + H2O + NADP+ in the cytosol. MAR02042_EXP_17 (EC 1.14.14.1), encoded by CYP2C19.
- estradiol-17beta + H+ + NADPH + O2 -> 2-hydroxyestradiol-17beta + H2O + NADP+ in the cytosol. MAR02042_EXP_18 (EC 1.14.14.1), encoded by CYP2S1.
- estradiol-17beta + H+ + NADPH + O2 -> 2-hydroxyestradiol-17beta + H2O + NADP+ in the cytosol. MAR02042_EXP_19 (EC 1.14.14.1), encoded by CYP4F11.
- estradiol-17beta + H+ + NADPH + O2 -> 2-hydroxyestradiol-17beta + H2O + NADP+ in the cytosol. MAR02042_EXP_2 (EC 1.14.14.1), encoded by CYP2D6.
- estradiol-17beta + H+ + NADPH + O2 -> 2-hydroxyestradiol-17beta + H2O + NADP+ in the cytosol. MAR02042_EXP_20 (EC 1.14.14.1), encoded by CYP4Z1.
- estradiol-17beta + H+ + NADPH + O2 -> 2-hydroxyestradiol-17beta + H2O + NADP+ in the cytosol. MAR02042_EXP_21 (EC 1.14.14.1), encoded by CYP4F12.
- estradiol-17beta + H+ + NADPH + O2 -> 2-hydroxyestradiol-17beta + H2O + NADP+ in the cytosol. MAR02042_EXP_22 (EC 1.14.14.1), encoded by CYP4X1.
- estradiol-17beta + H+ + NADPH + O2 -> 2-hydroxyestradiol-17beta + H2O + NADP+ in the cytosol. MAR02042_EXP_23 (EC 1.14.14.1), encoded by CYP4F8.
- estradiol-17beta + H+ + NADPH + O2 -> 2-hydroxyestradiol-17beta + H2O + NADP+ in the cytosol. MAR02042_EXP_24 (EC 1.14.14.1), encoded by CYP2B6.
- estradiol-17beta + H+ + NADPH + O2 -> 2-hydroxyestradiol-17beta + H2O + NADP+ in the cytosol. MAR02042_EXP_25 (EC 1.14.14.1), encoded by CYP2F1.
- estradiol-17beta + H+ + NADPH + O2 -> 2-hydroxyestradiol-17beta + H2O + NADP+ in the cytosol. MAR02042_EXP_26 (EC 1.14.14.1), encoded by CYP2A13.
- estradiol-17beta + H+ + NADPH + O2 -> 2-hydroxyestradiol-17beta + H2O + NADP+ in the cytosol. MAR02042_EXP_27 (EC 1.14.14.1), encoded by CYP2A7.
- estradiol-17beta + H+ + NADPH + O2 -> 2-hydroxyestradiol-17beta + H2O + NADP+ in the cytosol. MAR02042_EXP_28 (EC 1.14.14.1), encoded by CYP2A6.
- estradiol-17beta + H+ + NADPH + O2 -> 2-hydroxyestradiol-17beta + H2O + NADP+ in the cytosol. MAR02042_EXP_3 (EC 1.14.14.1), encoded by CYP3A5.
- estradiol-17beta + H+ + NADPH + O2 -> 2-hydroxyestradiol-17beta + H2O + NADP+ in the cytosol. MAR02042_EXP_4 (EC 1.14.14.1), encoded by CYP2C18.
- estradiol-17beta + H+ + NADPH + O2 -> 2-hydroxyestradiol-17beta + H2O + NADP+ in the cytosol. MAR02042_EXP_5 (EC 1.14.14.1), encoded by CYP2E1.
- estradiol-17beta + H+ + NADPH + O2 -> 2-hydroxyestradiol-17beta + H2O + NADP+ in the cytosol. MAR02042_EXP_6 (EC 1.14.14.1), encoded by CYP2J2.
- estradiol-17beta + H+ + NADPH + O2 -> 2-hydroxyestradiol-17beta + H2O + NADP+ in the cytosol. MAR02042_EXP_7 (EC 1.14.14.1), encoded by CYP19A1.
- estradiol-17beta + H+ + NADPH + O2 -> 2-hydroxyestradiol-17beta + H2O + NADP+ in the cytosol. MAR02042_EXP_8 (EC 1.14.14.1), encoded by CYP1B1.
- estradiol-17beta + H+ + NADPH + O2 -> 2-hydroxyestradiol-17beta + H2O + NADP+ in the cytosol. MAR02042_EXP_9 (EC 1.14.14.1), encoded by CYP2C9.
- estradiol-17beta + H+ + NADPH + O2 -> 4-hydroxy-17beta-estradiol + H2O + NADP+ in the cytosol. MAR02046 (EC 1.14.13.67), encoded by CYP3A4.
- 4-hydroxy-17beta-estradiol + SAM -> 4-methoxy-17beta-estradiol + H+ + SAH in the cytosol. MAR02048_EXP_1 (EC 2.1.1.6), encoded by COMT.
- 4-methoxy-17beta-estradiol + H+ + SAH -> 4-hydroxy-17beta-estradiol + SAM in the cytosol. (reversible) (EC 2.1.1.6), encoded by COMT.
- 4-hydroxy-17beta-estradiol + SAM -> 4-methoxy-17beta-estradiol + H+ + SAH in the cytosol. MAR02048_EXP_2 (EC 2.1.1.6), encoded by LRRC51.
- 4-methoxy-17beta-estradiol + H+ + SAH -> 4-hydroxy-17beta-estradiol + SAM in the cytosol. (reversible) (EC 2.1.1.6), encoded by LRRC51.
- 4-hydroxy-17beta-estradiol + H2O2 -> 17beta-estradiol-3,4-semiquinone + 2 H2O in the cytosol. (reversible) (EC 1.11.1.7, 1.11.1.8, 1.11.2.2), encoded by MPO.
- 17beta-estradiol-3,4-semiquinone + 2 H2O -> 4-hydroxy-17beta-estradiol + H2O2 in the cytosol. MAR02088_EXP_1 (EC 1.11.1.7, 1.11.1.8, 1.11.2.2), encoded by MPO.
- 4-hydroxy-17beta-estradiol + H2O2 -> 17beta-estradiol-3,4-semiquinone + 2 H2O in the cytosol. (reversible) (EC 1.11.1.7, 1.11.1.8, 1.11.2.2), encoded by TPO.
- 17beta-estradiol-3,4-semiquinone + 2 H2O -> 4-hydroxy-17beta-estradiol + H2O2 in the cytosol. MAR02088_EXP_2 (EC 1.11.1.7, 1.11.1.8, 1.11.2.2), encoded by TPO.
- 4-hydroxy-17beta-estradiol + H2O2 -> 17beta-estradiol-3,4-semiquinone + 2 H2O in the cytosol. (reversible) (EC 1.11.1.7, 1.11.1.8, 1.11.2.2), encoded by PRDX6.
- 17beta-estradiol-3,4-semiquinone + 2 H2O -> 4-hydroxy-17beta-estradiol + H2O2 in the cytosol. MAR02088_EXP_3 (EC 1.11.1.7, 1.11.1.8, 1.11.2.2), encoded by PRDX6.
- 4-hydroxy-17beta-estradiol + H2O2 -> 17beta-estradiol-3,4-semiquinone + 2 H2O in the cytosol. (reversible) (EC 1.11.1.7, 1.11.1.8, 1.11.2.2), encoded by EPX.
- 17beta-estradiol-3,4-semiquinone + 2 H2O -> 4-hydroxy-17beta-estradiol + H2O2 in the cytosol. MAR02088_EXP_4 (EC 1.11.1.7, 1.11.1.8, 1.11.2.2), encoded by EPX.
- 4-hydroxy-17beta-estradiol + H2O2 -> 17beta-estradiol-3,4-semiquinone + 2 H2O in the cytosol. (reversible) (EC 1.11.1.7, 1.11.1.8, 1.11.2.2), encoded by LPO.
- 17beta-estradiol-3,4-semiquinone + 2 H2O -> 4-hydroxy-17beta-estradiol + H2O2 in the cytosol. MAR02088_EXP_5 (EC 1.11.1.7, 1.11.1.8, 1.11.2.2), encoded by LPO.
- 17beta-estradiol-3,4-semiquinone + O2 -> 17beta-estradiol-3,4-quinone + O2- in the cytosol. MAR02091, no gene assigned.
- 19-oxo-testosterone + NADPH + O2 -> estradiol-17beta + formate + H2O + NADP+ in the cytosol. MAR02031_EXP_10 (EC 1.14.14.1), encoded by CYP2C8.
- 19-oxo-testosterone + NADPH + O2 -> estradiol-17beta + formate + H2O + NADP+ in the cytosol. MAR02031_EXP_11 (EC 1.14.14.1), encoded by CYP1A1.
- 19-oxo-testosterone + NADPH + O2 -> estradiol-17beta + formate + H2O + NADP+ in the cytosol. MAR02031_EXP_12 (EC 1.14.14.1), encoded by CYP1A2.
- 19-oxo-testosterone + NADPH + O2 -> estradiol-17beta + formate + H2O + NADP+ in the cytosol. MAR02031_EXP_13 (EC 1.14.14.1), encoded by CYP4B1.
- 19-oxo-testosterone + NADPH + O2 -> estradiol-17beta + formate + H2O + NADP+ in the cytosol. MAR02031_EXP_14 (EC 1.14.14.1), encoded by CYP2U1.
- 19-oxo-testosterone + NADPH + O2 -> estradiol-17beta + formate + H2O + NADP+ in the cytosol. MAR02031_EXP_15 (EC 1.14.14.1), encoded by CYP3A4.
- 19-oxo-testosterone + NADPH + O2 -> estradiol-17beta + formate + H2O + NADP+ in the cytosol. MAR02031_EXP_16 (EC 1.14.14.1), encoded by CYP3A7.
- 19-oxo-testosterone + NADPH + O2 -> estradiol-17beta + formate + H2O + NADP+ in the cytosol. MAR02031_EXP_17 (EC 1.14.14.1), encoded by CYP2C19.
- 19-oxo-testosterone + NADPH + O2 -> estradiol-17beta + formate + H2O + NADP+ in the cytosol. MAR02031_EXP_18 (EC 1.14.14.1), encoded by CYP2S1.
- 19-oxo-testosterone + NADPH + O2 -> estradiol-17beta + formate + H2O + NADP+ in the cytosol. MAR02031_EXP_19 (EC 1.14.14.1), encoded by CYP4F11.
- 19-oxo-testosterone + NADPH + O2 -> estradiol-17beta + formate + H2O + NADP+ in the cytosol. MAR02031_EXP_2 (EC 1.14.14.1), encoded by CYP2D6.
- 19-oxo-testosterone + NADPH + O2 -> estradiol-17beta + formate + H2O + NADP+ in the cytosol. MAR02031_EXP_20 (EC 1.14.14.1), encoded by CYP4Z1.
- 19-oxo-testosterone + NADPH + O2 -> estradiol-17beta + formate + H2O + NADP+ in the cytosol. MAR02031_EXP_21 (EC 1.14.14.1), encoded by CYP4F12.
- 19-oxo-testosterone + NADPH + O2 -> estradiol-17beta + formate + H2O + NADP+ in the cytosol. MAR02031_EXP_22 (EC 1.14.14.1), encoded by CYP4X1.
- 19-oxo-testosterone + NADPH + O2 -> estradiol-17beta + formate + H2O + NADP+ in the cytosol. MAR02031_EXP_23 (EC 1.14.14.1), encoded by CYP4F8.
- 19-oxo-testosterone + NADPH + O2 -> estradiol-17beta + formate + H2O + NADP+ in the cytosol. MAR02031_EXP_24 (EC 1.14.14.1), encoded by CYP2B6.
- 19-oxo-testosterone + NADPH + O2 -> estradiol-17beta + formate + H2O + NADP+ in the cytosol. MAR02031_EXP_25 (EC 1.14.14.1), encoded by CYP2F1.
- 19-oxo-testosterone + NADPH + O2 -> estradiol-17beta + formate + H2O + NADP+ in the cytosol. MAR02031_EXP_26 (EC 1.14.14.1), encoded by CYP2A13.
- 19-oxo-testosterone + NADPH + O2 -> estradiol-17beta + formate + H2O + NADP+ in the cytosol. MAR02031_EXP_27 (EC 1.14.14.1), encoded by CYP2A7.
- 19-oxo-testosterone + NADPH + O2 -> estradiol-17beta + formate + H2O + NADP+ in the cytosol. MAR02031_EXP_28 (EC 1.14.14.1), encoded by CYP2A6.
- 19-oxo-testosterone + NADPH + O2 -> estradiol-17beta + formate + H2O + NADP+ in the cytosol. MAR02031_EXP_3 (EC 1.14.14.1), encoded by CYP3A5.
- 19-oxo-testosterone + NADPH + O2 -> estradiol-17beta + formate + H2O + NADP+ in the cytosol. MAR02031_EXP_4 (EC 1.14.14.1), encoded by CYP2C18.
- 19-oxo-testosterone + NADPH + O2 -> estradiol-17beta + formate + H2O + NADP+ in the cytosol. MAR02031_EXP_5 (EC 1.14.14.1), encoded by CYP2E1.
- 19-oxo-testosterone + NADPH + O2 -> estradiol-17beta + formate + H2O + NADP+ in the cytosol. MAR02031_EXP_6 (EC 1.14.14.1), encoded by CYP2J2.
- 19-oxo-testosterone + NADPH + O2 -> estradiol-17beta + formate + H2O + NADP+ in the cytosol. MAR02031_EXP_7 (EC 1.14.14.1), encoded by CYP19A1.
- 19-oxo-testosterone + NADPH + O2 -> estradiol-17beta + formate + H2O + NADP+ in the cytosol. MAR02031_EXP_8 (EC 1.14.14.1), encoded by CYP1B1.
- 19-oxo-testosterone + NADPH + O2 -> estradiol-17beta + formate + H2O + NADP+ in the cytosol. MAR02031_EXP_9 (EC 1.14.14.1), encoded by CYP2C9.
- 19-hydroxytestosterone + 2 H+ + O2 -> 19-oxo-testosterone + 2 H2O in the cytosol. MAR02030_EXP_10 (EC 1.14.14.1), encoded by CYP2C8.
- 19-hydroxytestosterone + 2 H+ + O2 -> 19-oxo-testosterone + 2 H2O in the cytosol. MAR02030_EXP_11 (EC 1.14.14.1), encoded by CYP1A1.
- 19-hydroxytestosterone + 2 H+ + O2 -> 19-oxo-testosterone + 2 H2O in the cytosol. MAR02030_EXP_12 (EC 1.14.14.1), encoded by CYP1A2.
- 19-hydroxytestosterone + 2 H+ + O2 -> 19-oxo-testosterone + 2 H2O in the cytosol. MAR02030_EXP_13 (EC 1.14.14.1), encoded by CYP4B1.
- 19-hydroxytestosterone + 2 H+ + O2 -> 19-oxo-testosterone + 2 H2O in the cytosol. MAR02030_EXP_14 (EC 1.14.14.1), encoded by CYP2U1.
- 19-hydroxytestosterone + 2 H+ + O2 -> 19-oxo-testosterone + 2 H2O in the cytosol. MAR02030_EXP_15 (EC 1.14.14.1), encoded by CYP3A4.
- 19-hydroxytestosterone + 2 H+ + O2 -> 19-oxo-testosterone + 2 H2O in the cytosol. MAR02030_EXP_16 (EC 1.14.14.1), encoded by CYP3A7.
- 19-hydroxytestosterone + 2 H+ + O2 -> 19-oxo-testosterone + 2 H2O in the cytosol. MAR02030_EXP_17 (EC 1.14.14.1), encoded by CYP2C19.
- 19-hydroxytestosterone + 2 H+ + O2 -> 19-oxo-testosterone + 2 H2O in the cytosol. MAR02030_EXP_18 (EC 1.14.14.1), encoded by CYP2S1.
- 19-hydroxytestosterone + 2 H+ + O2 -> 19-oxo-testosterone + 2 H2O in the cytosol. MAR02030_EXP_19 (EC 1.14.14.1), encoded by CYP4F11.
- 19-hydroxytestosterone + 2 H+ + O2 -> 19-oxo-testosterone + 2 H2O in the cytosol. MAR02030_EXP_2 (EC 1.14.14.1), encoded by CYP2D6.
- 19-hydroxytestosterone + 2 H+ + O2 -> 19-oxo-testosterone + 2 H2O in the cytosol. MAR02030_EXP_20 (EC 1.14.14.1), encoded by CYP4Z1.
- 19-hydroxytestosterone + 2 H+ + O2 -> 19-oxo-testosterone + 2 H2O in the cytosol. MAR02030_EXP_21 (EC 1.14.14.1), encoded by CYP4F12.
- 19-hydroxytestosterone + 2 H+ + O2 -> 19-oxo-testosterone + 2 H2O in the cytosol. MAR02030_EXP_22 (EC 1.14.14.1), encoded by CYP4X1.
- 19-hydroxytestosterone + 2 H+ + O2 -> 19-oxo-testosterone + 2 H2O in the cytosol. MAR02030_EXP_23 (EC 1.14.14.1), encoded by CYP4F8.
- 19-hydroxytestosterone + 2 H+ + O2 -> 19-oxo-testosterone + 2 H2O in the cytosol. MAR02030_EXP_24 (EC 1.14.14.1), encoded by CYP2B6.
- 19-hydroxytestosterone + 2 H+ + O2 -> 19-oxo-testosterone + 2 H2O in the cytosol. MAR02030_EXP_25 (EC 1.14.14.1), encoded by CYP2F1.
- 19-hydroxytestosterone + 2 H+ + O2 -> 19-oxo-testosterone + 2 H2O in the cytosol. MAR02030_EXP_26 (EC 1.14.14.1), encoded by CYP2A13.
- 19-hydroxytestosterone + 2 H+ + O2 -> 19-oxo-testosterone + 2 H2O in the cytosol. MAR02030_EXP_27 (EC 1.14.14.1), encoded by CYP2A7.
- 19-hydroxytestosterone + 2 H+ + O2 -> 19-oxo-testosterone + 2 H2O in the cytosol. MAR02030_EXP_28 (EC 1.14.14.1), encoded by CYP2A6.
- 19-hydroxytestosterone + 2 H+ + O2 -> 19-oxo-testosterone + 2 H2O in the cytosol. MAR02030_EXP_3 (EC 1.14.14.1), encoded by CYP3A5.
- 19-hydroxytestosterone + 2 H+ + O2 -> 19-oxo-testosterone + 2 H2O in the cytosol. MAR02030_EXP_4 (EC 1.14.14.1), encoded by CYP2C18.
- 19-hydroxytestosterone + 2 H+ + O2 -> 19-oxo-testosterone + 2 H2O in the cytosol. MAR02030_EXP_5 (EC 1.14.14.1), encoded by CYP2E1.
- 19-hydroxytestosterone + 2 H+ + O2 -> 19-oxo-testosterone + 2 H2O in the cytosol. MAR02030_EXP_6 (EC 1.14.14.1), encoded by CYP2J2.
- 19-hydroxytestosterone + 2 H+ + O2 -> 19-oxo-testosterone + 2 H2O in the cytosol. MAR02030_EXP_7 (EC 1.14.14.1), encoded by CYP19A1.
- 19-hydroxytestosterone + 2 H+ + O2 -> 19-oxo-testosterone + 2 H2O in the cytosol. MAR02030_EXP_8 (EC 1.14.14.1), encoded by CYP1B1.
- 19-hydroxytestosterone + 2 H+ + O2 -> 19-oxo-testosterone + 2 H2O in the cytosol. MAR02030_EXP_9 (EC 1.14.14.1), encoded by CYP2C9.
- 2 H+ + O2 + testosterone -> 19-hydroxytestosterone + H2O in the cytosol. MAR02029_EXP_10 (EC 1.14.14.1), encoded by CYP2C8.
- 2 H+ + O2 + testosterone -> 19-hydroxytestosterone + H2O in the cytosol. MAR02029_EXP_11 (EC 1.14.14.1), encoded by CYP1A1.
- 2 H+ + O2 + testosterone -> 19-hydroxytestosterone + H2O in the cytosol. MAR02029_EXP_12 (EC 1.14.14.1), encoded by CYP1A2.
- 2 H+ + O2 + testosterone -> 19-hydroxytestosterone + H2O in the cytosol. MAR02029_EXP_13 (EC 1.14.14.1), encoded by CYP4B1.
- 2 H+ + O2 + testosterone -> 19-hydroxytestosterone + H2O in the cytosol. MAR02029_EXP_14 (EC 1.14.14.1), encoded by CYP2U1.
- 2 H+ + O2 + testosterone -> 19-hydroxytestosterone + H2O in the cytosol. MAR02029_EXP_15 (EC 1.14.14.1), encoded by CYP3A4.
- 2 H+ + O2 + testosterone -> 19-hydroxytestosterone + H2O in the cytosol. MAR02029_EXP_16 (EC 1.14.14.1), encoded by CYP3A7.
- 2 H+ + O2 + testosterone -> 19-hydroxytestosterone + H2O in the cytosol. MAR02029_EXP_17 (EC 1.14.14.1), encoded by CYP2C19.
- 2 H+ + O2 + testosterone -> 19-hydroxytestosterone + H2O in the cytosol. MAR02029_EXP_18 (EC 1.14.14.1), encoded by CYP2S1.
- 2 H+ + O2 + testosterone -> 19-hydroxytestosterone + H2O in the cytosol. MAR02029_EXP_19 (EC 1.14.14.1), encoded by CYP4F11.
- 2 H+ + O2 + testosterone -> 19-hydroxytestosterone + H2O in the cytosol. MAR02029_EXP_2 (EC 1.14.14.1), encoded by CYP2D6.
- 2 H+ + O2 + testosterone -> 19-hydroxytestosterone + H2O in the cytosol. MAR02029_EXP_20 (EC 1.14.14.1), encoded by CYP4Z1.
- 2 H+ + O2 + testosterone -> 19-hydroxytestosterone + H2O in the cytosol. MAR02029_EXP_21 (EC 1.14.14.1), encoded by CYP4F12.
- 2 H+ + O2 + testosterone -> 19-hydroxytestosterone + H2O in the cytosol. MAR02029_EXP_22 (EC 1.14.14.1), encoded by CYP4X1.
- 2 H+ + O2 + testosterone -> 19-hydroxytestosterone + H2O in the cytosol. MAR02029_EXP_23 (EC 1.14.14.1), encoded by CYP4F8.
- 2 H+ + O2 + testosterone -> 19-hydroxytestosterone + H2O in the cytosol. MAR02029_EXP_24 (EC 1.14.14.1), encoded by CYP2B6.
- 2 H+ + O2 + testosterone -> 19-hydroxytestosterone + H2O in the cytosol. MAR02029_EXP_25 (EC 1.14.14.1), encoded by CYP2F1.
- 2 H+ + O2 + testosterone -> 19-hydroxytestosterone + H2O in the cytosol. MAR02029_EXP_26 (EC 1.14.14.1), encoded by CYP2A13.
- 2 H+ + O2 + testosterone -> 19-hydroxytestosterone + H2O in the cytosol. MAR02029_EXP_27 (EC 1.14.14.1), encoded by CYP2A7.
- 2 H+ + O2 + testosterone -> 19-hydroxytestosterone + H2O in the cytosol. MAR02029_EXP_28 (EC 1.14.14.1), encoded by CYP2A6.
- 2 H+ + O2 + testosterone -> 19-hydroxytestosterone + H2O in the cytosol. MAR02029_EXP_3 (EC 1.14.14.1), encoded by CYP3A5.
- 2 H+ + O2 + testosterone -> 19-hydroxytestosterone + H2O in the cytosol. MAR02029_EXP_4 (EC 1.14.14.1), encoded by CYP2C18.
- 2 H+ + O2 + testosterone -> 19-hydroxytestosterone + H2O in the cytosol. MAR02029_EXP_5 (EC 1.14.14.1), encoded by CYP2E1.
- 2 H+ + O2 + testosterone -> 19-hydroxytestosterone + H2O in the cytosol. MAR02029_EXP_6 (EC 1.14.14.1), encoded by CYP2J2.
- 2 H+ + O2 + testosterone -> 19-hydroxytestosterone + H2O in the cytosol. MAR02029_EXP_7 (EC 1.14.14.1), encoded by CYP19A1.
- 2 H+ + O2 + testosterone -> 19-hydroxytestosterone + H2O in the cytosol. MAR02029_EXP_8 (EC 1.14.14.1), encoded by CYP1B1.
- 2 H+ + O2 + testosterone -> 19-hydroxytestosterone + H2O in the cytosol. MAR02029_EXP_9 (EC 1.14.14.1), encoded by CYP2C9.
- PAPS + testosterone -> H+ + PAP + testosterone sulfate in the cytosol. MAR07978 (EC 2.8.2.14), encoded by SULT2A1.
- 4-androstene-3,17-dione + H+ + NADPH -> NADP+ + testosterone in the cytosol. testosterone:NADP+ 17-oxidoreductase (EC 1.1.1.62, 1.1.1.64), encoded by HSD17B2.
- 4-androstene-3,17-dione + H+ + NADPH -> NADP+ + testosterone in the cytosol. testosterone:NADP+ 17-oxidoreductase (EC 1.1.1.62, 1.1.1.64), encoded by HSD17B1.
- 4-androstene-3,17-dione + H+ + NADPH -> NADP+ + testosterone in the cytosol. testosterone:NADP+ 17-oxidoreductase (EC 1.1.1.62, 1.1.1.64), encoded by HSD17B3.
- 4-androstene-3,17-dione + H+ + NADPH -> NADP+ + testosterone in the cytosol. testosterone:NADP+ 17-oxidoreductase (EC 1.1.1.62, 1.1.1.64), encoded by HSD17B7.
- 4-androstene-3,17-dione + H+ + NADPH -> NADP+ + testosterone in the cytosol. testosterone:NADP+ 17-oxidoreductase (EC 1.1.1.62, 1.1.1.64), encoded by HSD17B12.